824.5 (emmamglass/Bacterial_Pathogens_GENRE_Database): Fatty acid biosynthesis
Organism: Campylobacter gracilis
41 reactions and 11 genes.
The model file names no subsystems; reactions are grouped by the subsystem or pathway that their identifiers have in BiGG, VMH, KEGG or MetaCyc, so a group may be only a fragment of its pathway.
Identifiers like cgra:CGRAC_0110 are KEGG genes, often of other species, which seem to stand in for this genome's matching genes.

1. ACCOACr (rxn38011_c), EC 6.4.1.2
   ATP + Acetyl-CoA + H2CO3 => ADP + Phosphate + H+ + Malonyl-CoA  (cytosol)
   Genes: cgra:CGRAC_0110 or cgra:CGRAC_0111 or cgra:CGRAC_1533 or cgra:CGRAC_0637

2. FabD (rxn30156_c), EC 2.3.1.39, 2.3.1.85, 2.3.1.86
   ACP + H+ + Malonyl-CoA <=> Malonyl-acyl-carrierprotein- + CoA  (cytosol)
   Genes: cgra:CGRAC_0394

3. 3-oxo-hexanoyl-[acyl-carrier protein] synthase (rxn38482_c), EC 2.3.1.179, 2.3.1.180, 2.3.1.41
   Butyryl-ACP + Malonyl-acyl-carrierprotein- <=> CO2 + 3-Oxohexanoyl-[acp] + ACP  (cytosol)
   Genes: cgra:CGRAC_1534

4. 3-Hydroxyhexanoyl-[Acyl-Carrier Protein] Reductase (rxn38484_c), EC 1.1.1.100, 2.3.1.85, 2.3.1.86
   NADP + D-3-Hydroxyhexanoyl-[acp] <=> 3-Oxohexanoyl-[acp] + NADPH  (cytosol)
   Genes: cgra:CGRAC_1536 or pmx:PERMA_1399

5. 3-oxoacyl-[acyl-carrier-protein] synthase (rxn31276_c), EC 2.3.1.179, 2.3.1.180, 2.3.1.41
   Myristoyl-ACP + Malonyl-acyl-carrierprotein- <=> CO2 + 3-oxohexadecanoyl-acp + ACP  (cytosol)
   Genes: cgra:CGRAC_1534

6. (3R)-3-Hydroxypalmitoyl-[acyl-carrier-protein]:NADP+ oxidoreductase (rxn31257_c), EC 1.1.1.100, 2.3.1.85, 2.3.1.86
   NADP + 2 H+ + R-3-hydroxypalmitoyl-acyl-carrierprotein- <=> 3-oxohexadecanoyl-acp + NADPH  (cytosol)
   Genes: cgra:CGRAC_1536 or pmx:PERMA_1399

7. 3-oxo-decanoyl-[acyl-carrier protein] synthase (rxn38486_c), EC 2.3.1.179, 2.3.1.180, 2.3.1.41
   Octanoyl-ACP + Malonyl-acyl-carrierprotein- <=> CO2 + 3-oxodecanoyl-acp + ACP  (cytosol)
   Genes: cgra:CGRAC_1534

8. (3R)-3-Hydroxydecanoyl-[acyl-carrier-protein]:NADP+ oxidoreductase (rxn31255_c), EC 1.1.1.100, 2.3.1.85, 2.3.1.86
   NADP + (R)-3-Hydroxydecanoyl-[acyl-carrier protein] <=> 3-oxodecanoyl-acp + NADPH + H+  (cytosol)
   Genes: cgra:CGRAC_1536 or pmx:PERMA_1399

9. Beta-Ketoacyl-Acp Synthetase (rxn38490_c), EC 2.3.1.179, 2.3.1.180, 2.3.1.41
   Dodecanoyl-ACP + Malonyl-acyl-carrierprotein- <=> CO2 + 3-oxotetradecanoyl-acp + ACP  (cytosol)
   Genes: cgra:CGRAC_1534

10. 3-Oxo-Meristoyl-[Acyl-Carrier Protein] Reductase (rxn38492_c), EC 1.1.1.100, 2.3.1.85, 2.3.1.86
   NADP + HMA <=> 3-oxotetradecanoyl-acp + NADPH  (cytosol)
   Genes: cgra:CGRAC_1536 or pmx:PERMA_1399

11. 3-oxo-octanoyl-[acyl-carrier protein] synthase (rxn38485_c), EC 2.3.1.179, 2.3.1.180, 2.3.1.41
   H+ + Hexanoyl-ACP + Malonyl-acyl-carrierprotein- <=> CO2 + 3-oxooctanoyl-acp + ACP  (cytosol)
   Genes: cgra:CGRAC_1534

12. (3R)-3-Hydroxyoctanoyl-[acyl-carrier-protein]:NADP+ oxidoreductase (rxn31256_c), EC 1.1.1.100, 2.3.1.85, 2.3.1.86
   NADP + (R)-3-Hydroxyoctanoyl-[acyl-carrier protein] <=> 3-oxooctanoyl-acp + NADPH + H+  (cytosol)
   Genes: cgra:CGRAC_1536 or pmx:PERMA_1399

13. Acetoacetyl-[Acyl-Carrier Protein] Synthase (rxn37965_c), EC 2.3.1.179, 2.3.1.180, 2.3.1.41
   Acetyl-ACP + Malonyl-acyl-carrierprotein- <=> CO2 + Acetoacetyl-ACP + ACP  (cytosol)
   Genes: cgra:CGRAC_1534

14. (3R)-3-Hydroxybutanoyl-[acyl-carrier protein]:NADP+ oxidoreductase (rxn31254_c), EC 1.1.1.100, 2.3.1.85, 2.3.1.86
   NADP + (R)-3-Hydroxybutanoyl-[acyl-carrier protein] <=> Acetoacetyl-ACP + NADPH  (cytosol)
   Genes: cgra:CGRAC_1536 or pmx:PERMA_1399

15. 3-oxo-dodecanoyl-[acyl-carrier protein] synthase (rxn38487_c), EC 2.3.1.179, 2.3.1.180, 2.3.1.41
   Decanoyl-ACP + Malonyl-acyl-carrierprotein- <=> CO2 + 3-oxododecanoyl-acp + ACP  (cytosol)
   Genes: cgra:CGRAC_1534

16. 3-Oxo-Dodecanoyl-[Acyl-Carrier Protein] Reductase (rxn38489_c), EC 1.1.1.100, 2.3.1.85, 2.3.1.86
   NADP + D-3-Hydroxydodecanoyl-[acp] <=> 3-oxododecanoyl-acp + NADPH  (cytosol)
   Genes: cgra:CGRAC_1536 or pmx:PERMA_1399

17. 3-Oxoacyl-[Acyl-Carrier-Protein] Synthase Homolog (rxn30096_c), EC 2.3.1.-, 2.3.1.179, 2.3.1.41
   H+ + hexadecanoyl-acp + Malonyl-acyl-carrierprotein- <=> CO2 + ACP + 3-Oxostearoyl-[acp]  (cytosol)
   Genes: cgra:CGRAC_1534

18. 3-oxoacyl-[acyl-carrier-protein] reductase (rxn30175_c), EC 1.1.1.100
   3-Oxostearoyl-[acp] + NADPH + H+ <=> NADP + 3-Hydroxystearoyl-[acp]  (cytosol)
   Genes: cgra:CGRAC_1536 or pmx:PERMA_1399

19. 3-Hydroxyacyl-Thioester Dehydratase (rxn30140_c), EC 4.2.1.-
   3-Hydroxystearoyl-[acp] <=> H2O + (2E)-Octadecenoyl-[acp]  (cytosol)
   Genes: cgra:CGRAC_0284

20. Trans-Octadec-2-Enoyl-[Acyl-Carrier-Protein] Reductase (rxn25720_c), EC 1.3.1.-, 1.3.1.9
   Stearoyl-[acyl-carrier protein] + NAD <=> (2E)-Octadecenoyl-[acp] + NADH + H+  (cytosol)
   Genes: cgra:CGRAC_1502 or cgra:CGRAC_2078

21. C-acyltransferase(decarboxylating, oxoacyl- and enoyl-reducing) (rxn31275_c), EC 1.3.1.9, 2.3.1.86
   Myristoyl-ACP + NAD <=> (2E)-Tetradecenoyl-[acp] + NADH + 2 H+  (cytosol)
   Genes: cgra:CGRAC_1502 or cgra:CGRAC_2078

22. C-acyltransferase(decarboxylating, oxoacyl- and enoyl-reducing and (rxn30116_c), EC 1.3.1.10, 2.3.1.85
   NADP + Myristoyl-ACP <=> NADPH + 2 H+ + (2E)-Tetradecenoyl-[acp]  (cytosol)
   Genes: cgra:CGRAC_1502

23. Fatty-Acid Synthase (rxn31326_c), EC 2.3.1.85, 2.3.1.86, 4.2.1.59
   HMA <=> H2O + (2E)-Tetradecenoyl-[acp]  (cytosol)
   Genes: cgra:CGRAC_0284

24. Fatty-Acid Synthase (rxn31323_c), EC 2.3.1.85, 2.3.1.86, 4.2.1.58
   (R)-3-Hydroxyoctanoyl-[acyl-carrier protein] <=> H2O + (2E)-Octenoyl-[acp]  (cytosol)
   Genes: cgra:CGRAC_0284

25. Enoyl-[Acyl-Carrier-Protein] Reductase (Nadph) (N-C8:0) (rxn34718_c), EC 1.3.1.10, 1.3.1.39, 2.3.1.85
   (2E)-Octenoyl-[acp] + NADPH + H+ <=> Octanoyl-ACP + NADP  (cytosol)
   Genes: cgra:CGRAC_1502

26. Trans Oct-2-Enoyl-[Acp] Reductase (rxn25746_c), EC 1.3.1.9, 2.3.1.86
   NAD + Octanoyl-ACP <=> NADH + H+ + (2E)-Octenoyl-[acp]  (cytosol)
   Genes: cgra:CGRAC_1502 or cgra:CGRAC_2078

27. Fatty-Acid Synthase (rxn31322_c), EC 2.3.1.85, 2.3.1.86, 4.2.1.58
   D-3-Hydroxyhexanoyl-[acp] <=> H2O + (2E)-Hexenoyl-[acp]  (cytosol)
   Genes: cgra:CGRAC_0284

28. Enoyl-[Acyl-Carrier-Protein] Reductase (Nadph) (N-C6:0) (rxn34717_c), EC 1.3.1.10, 1.3.1.39, 2.3.1.85
   (2E)-Hexenoyl-[acp] + NADPH + H+ <=> Hexanoyl-ACP + NADP  (cytosol)
   Genes: cgra:CGRAC_1502

29. Trans Hex-2-Enoyl-[Acp]-Reductase (rxn25745_c), EC 1.3.1.9, 2.3.1.86
   NAD + Hexanoyl-ACP <=> NADH + H+ + (2E)-Hexenoyl-[acp]  (cytosol)
   Genes: cgra:CGRAC_1502 or cgra:CGRAC_2078

30. Fatty-Acid Synthase (rxn31324_c), EC 2.3.1.85, 2.3.1.86, 4.2.1.58
   (R)-3-Hydroxydecanoyl-[acyl-carrier protein] <=> H2O + H+ + (2E)-Decenoyl-[acp]  (cytosol)
   Genes: cgra:CGRAC_0284

31. 2enoyl-acp reductase (c10:0) (rxn31272_c), EC 1.3.1.9, 2.3.1.86
   Decanoyl-ACP + NAD <=> (2E)-Decenoyl-[acp] + NADH + 2 H+  (cytosol)
   Genes: cgra:CGRAC_1502 or cgra:CGRAC_2078

32. Enoyl-[Acyl-Carrier-Protein] Reductase (Nadph) (N-C10:0) (rxn34709_c), EC 1.3.1.10, 2.3.1.85
   NADPH + 2 H+ + (2E)-Decenoyl-[acp] <=> NADP + Decanoyl-ACP  (cytosol)
   Genes: cgra:CGRAC_1502

33. Crotonoyl-[Acyl-Carrier-Protein] Hydratase (rxn31321_c), EC 4.2.1.58
   (R)-3-Hydroxybutanoyl-[acyl-carrier protein] <=> H2O + But-2-enoyl-[acyl-carrier protein]  (cytosol)
   Genes: cgra:CGRAC_0284

34. 2enoyl-acp reductase (c4:0) (rxn31253_c), EC 1.3.1.9, 2.3.1.86
   Butyryl-ACP + NAD <=> But-2-enoyl-[acyl-carrier protein] + NADH + 2 H+  (cytosol)
   Genes: cgra:CGRAC_1502 or cgra:CGRAC_2078

35. Enoyl-[Acyl-Carrier-Protein] Reductase (Nadph) (N-C4:0) (rxn34716_c), EC 1.3.1.10
   NADPH + 2 H+ + But-2-enoyl-[acyl-carrier protein] <=> NADP + Butyryl-ACP  (cytosol)
   Genes: cgra:CGRAC_1502

36. Fatty-Acid Synthase (rxn31325_c), EC 2.3.1.85, 2.3.1.86, 4.2.1.58
   D-3-Hydroxydodecanoyl-[acp] <=> H2O + (2E)-Dodecenoyl-[acp]  (cytosol)
   Genes: cgra:CGRAC_0284

37. Trans Dodec-2-Enoyl-[Acp] Reductase (rxn25749_c), EC 1.3.1.9, 2.3.1.86
   Dodecanoyl-ACP + NAD <=> (2E)-Dodecenoyl-[acp] + NADH + 2 H+  (cytosol)
   Genes: cgra:CGRAC_1502 or cgra:CGRAC_2078

38. Enoyl-[Acyl-Carrier-Protein] Reductase (Nadph) (N-C12:0) (rxn34710_c), EC 1.3.1.10, 1.3.1.39, 2.3.1.85
   NADPH + 2 H+ + (2E)-Dodecenoyl-[acp] <=> NADP + Dodecanoyl-ACP  (cytosol)
   Genes: cgra:CGRAC_1502

39. Fatty-Acid Synthase (rxn31327_c), EC 2.3.1.85, 2.3.1.86, 4.2.1.61
   R-3-hydroxypalmitoyl-acyl-carrierprotein- + 2 H+ <=> H2O + (2E)-Hexadecenoyl-[acp]  (cytosol)
   Genes: cgra:CGRAC_0284

40. Hexadecanoyl-[Acyl-Carrier Protein:Malonyl-Coa (rxn31887_c), EC 1.3.1.10, 2.3.1.85
   (2E)-Hexadecenoyl-[acp] + NADPH + H+ <=> hexadecanoyl-acp + NADP  (cytosol)
   Genes: cgra:CGRAC_1502

41. 2enoyl-acp reductase (c16:0) (rxn31277_c), EC 1.3.1.9, 2.3.1.86
   NAD + hexadecanoyl-acp <=> NADH + H+ + (2E)-Hexadecenoyl-[acp]  (cytosol)
   Genes: cgra:CGRAC_1502 or cgra:CGRAC_2078